Reactions with no subsystem in an organism or community that the file does not name (part 1 of 2)
Subsystem of AAA044N04_SEED_model (celawson87/reverseEcology), a genome-scale metabolic model of an organism or community that the file does not name. It holds 195 reactions and 152 genes.

1. aminopeptidase (rxn12636_c0)
   H+ + H2O + met-L-ala-L <=> L-Methionine + L-Alanine  (cytosol_0)
   Genes: kb|g.261675.CDS.1253 or kb|g.261675.CDS.8 or (kb|g.261675.CDS.409 or kb|g.261675.CDS.886) or kb|g.261675.CDS.1078

2. aminopeptidase (rxn12644_c0)
   H2O + ala-L-Thr-L <=> L-Threonine + L-Alanine  (cytosol_0)
   Genes: kb|g.261675.CDS.1253 or kb|g.261675.CDS.1078 or kb|g.261675.CDS.8 or (kb|g.261675.CDS.409 or kb|g.261675.CDS.886)

3. aminopeptidase (rxn12640_c0)
   H2O + ala-L-glu-L <=> L-Glutamate + L-Alanine  (cytosol_0)
   Genes: kb|g.261675.CDS.1253 or kb|g.261675.CDS.1078 or kb|g.261675.CDS.8 or (kb|g.261675.CDS.409 or kb|g.261675.CDS.886)

4. (5-Glutamyl)-peptide:amino-acid 5-glutamyltransferase (rxn02792_c0), EC 2.3.2.2
   L-3-Cyanoalanine + H+ + L-Glutamate => gamma-Glutamyl-3-aminopropiononitrile + H2O + CO2  (cytosol_0)
   Genes: kb|g.261675.CDS.150

5. aminopeptidase (rxn12634_c0)
   H2O + gly-glu-L <=> L-Glutamate + Glycine  (cytosol_0)
   Genes: kb|g.261675.CDS.1253 or kb|g.261675.CDS.1078 or kb|g.261675.CDS.8 or (kb|g.261675.CDS.409 or kb|g.261675.CDS.886)

6. 10-Formyltetrahydrofolate:L-glutamate ligase (ADP-forming) (rxn01210_c0), EC 6.3.2.17
   10-Formyltetrahydrofolate + ATP + L-Glutamate => H+ + Phosphate + ADP + 10-Formyl-THF-L-glutamate  (cytosol_0)
   Genes: kb|g.261675.CDS.1089 and kb|g.261675.CDS.1089

7. GramNegativeBiomass auto biomass (biomass0)
   0.010648 Dianteisoheptadecanoylphosphatidylglycerol + 0.00309647 FAD + 0.00309647 2-Demethylmenaquinone 8 + 0.241799 L-Isoleucine + 0.50987 Glycine + 0.010648 Diisoheptadecanoylphosphatidylethanolamine + 0.00309647 NADP + 0.427934 L-Alanine + Protein biosynthesis + 0.0761465 L-Cysteine + 0.010648 Diisoheptadecanoylphosphatidylglycerol + 0.00309647 Zn2+ + 0.0250106 core oligosaccharide lipid A + 35.5403 H2O + 0.127801 L-Methionine + 0.154519 L-Phenylalanine + 0.0146027 dGTP + 0.0250106 Peptidoglycan polymer (n subunits) + 0.120677 L-Tyrosine + 0.00309647 CoA + 0.010648 Dianteisoheptadecanoylphosphatidylethanolamine + 0.00309647 Siroheme + 0.135407 GTP + 0.00309647 Cl- + 0.00309647 5-Methyltetrahydrofolate + 0.184355 L-Proline + 0.0908319 UTP + 0.00309647 Tetrahydrofolate + 0.00309647 Cu2+ + 0.352233 L-Valine + 0.010648 Stearoylcardiolipin (B. subtilis) + 0.00309647 10-Formyltetrahydrofolate + 0.375389 L-Leucine + 0.00309647 Spermidine + 0.00309647 Mn2+ + 0.00309647 Mg + 0.200831 L-Aspartate + 0.211073 L-Threonine + 0.285438 L-Lysine + 0.00309647 Putrescine + 0.00309647 Sulfate + 0.010648 Phosphatidylglycerol dioctadecanoyl + 0.010648 Isoheptadecanoylcardiolipin (B. subtilis) + 0.0792636 L-Histidine + 0.0472019 L-Tryptophan + RNA transcription + 0.00309647 TPP + 0.200831 L-Asparagine + 0.0250106 Bactoprenyl diphosphate + 0.179456 L-Serine + 0.219088 L-Glutamine + DNA replication + 0.00309647 Riboflavin + 0.00309647 Ca2+ + 0.0146027 dCTP + 0.00309647 Fe2+ + 0.010648 Anteisoheptadecanoylcardiolipin (B. subtilis) + 0.00309647 GSH + 0.00309647 Pyridoxal phosphate + 0.00309647 NAD + 0.00309647 Calomide + 0.00309647 Menaquinone 8 + 0.0174401 TTP + 0.00309647 Co2+ + 0.00309647 K+ + 0.0174401 dATP + 0.00309647 Ubiquinone-8 + 40.1102 ATP + 0.00309647 fe3 + 0.00309647 ACP + 0.00309647 S-Adenosyl-L-methionine + 0.0841036 CTP + 0.010648 phosphatidylethanolamine dioctadecanoyl + 0.246697 L-Arginine + 0.00309647 Heme + 0.219088 L-Glutamate => 40 ADP + 0.0250106 Peptidoglycan polymer (n-1 subunits) + 0.00309647 Dimethylbenzimidazole + 40 H+ + 0.00309647 Cobinamide + 0.00309647 apo-ACP + Biomass + 0.484604 PPi + 39.9969 Phosphate  (cytosol_0)

8. Peptidoglycan subunit synthesis (rxn10199_c0)
   Peptidoglycan polymer (n-1 subunits) + Undecaprenyl-diphospho-N-acetylmuramoyl--N-acetylglucosamine-L-ala-D-glu-meso-2-6-diaminopimeloyl-D-ala-D-ala <=> Bactoprenyl diphosphate + Peptidoglycan polymer (n subunits)  (cytosol_0)
   Genes: kb|g.261675.CDS.635

9. Teichoic acid (glucose substituted) export (rxn10195_c0), EC 3.6.3.40
   Peptidoglycan polymer (n-1 subunits) + Prenol-45n teichoic acid-glucose substituted <=> glycerol teichoic acid (n=45), linked, glucose substituted + Undecaprenylphosphate  (cytosol_0)
   Genes: (kb|g.261675.CDS.703 or kb|g.261675.CDS.879) and unknown gene

10. Teichoic acid (unsubstituted) export (rxn10194_c0), EC 3.6.3.40
   Peptidoglycan polymer (n-1 subunits) + Prenol-45n teichoic acid <=> glycerol teichoic acid (n=45), linked, unsubstituted + Undecaprenylphosphate  (cytosol_0)
   Genes: (kb|g.261675.CDS.703 or kb|g.261675.CDS.879) and unknown gene

11. Teichoic acid (D-alanine substituted) export (rxn10196_c0), EC 3.6.3.40
   Peptidoglycan polymer (n-1 subunits) + Prenol-45n teichoic acid-alanine substituted <=> glycerol teichoic acid (n=45), linked, D-ala substituted + Undecaprenylphosphate  (cytosol_0)
   Genes: (kb|g.261675.CDS.703 or kb|g.261675.CDS.879) and unknown gene

12. aminopeptidase (rxn12637_c0), EC 3.4.13.18
   gly-asp-L + H2O <=> L-Aspartate + Glycine  (cytosol_0)
   Genes: kb|g.261675.CDS.1253 or kb|g.261675.CDS.1078 or kb|g.261675.CDS.8 or (kb|g.261675.CDS.409 or kb|g.261675.CDS.886)

13. Gly-Cys aminopeptidase (rxn12844_c0), EC 3.4.11.2
   Gly-Cys + H2O <=> L-Cysteine + Glycine  (cytosol_0)
   Genes: kb|g.261675.CDS.1253 or kb|g.261675.CDS.1078 or kb|g.261675.CDS.8 or (kb|g.261675.CDS.409 or kb|g.261675.CDS.886)

14. aminopeptidase (rxn12645_c0)
   gly-asn-L + H2O <=> L-Asparagine + Glycine  (cytosol_0)
   Genes: kb|g.261675.CDS.1253 or kb|g.261675.CDS.1078 or kb|g.261675.CDS.8 or (kb|g.261675.CDS.409 or kb|g.261675.CDS.886)

15. Gly-Leu aminopeptidase (rxn12845_c0), EC 3.4.11.2
   Gly-Leu + H2O <=> L-Leucine + Glycine  (cytosol_0)
   Genes: kb|g.261675.CDS.1253 or kb|g.261675.CDS.1078 or kb|g.261675.CDS.8 or (kb|g.261675.CDS.409 or kb|g.261675.CDS.886)

16. aminopeptidase (rxn12641_c0), EC 3.4.13.18
   H2O + L-alanylglycine <=> L-Alanine + Glycine  (cytosol_0)
   Genes: kb|g.261675.CDS.1253 or kb|g.261675.CDS.1078 or kb|g.261675.CDS.8 or (kb|g.261675.CDS.409 or kb|g.261675.CDS.886)

17. aminopeptidase (rxn12646_c0), EC 3.4.13.18
   H2O + Gly-Gln <=> L-Glutamine + Glycine  (cytosol_0)
   Genes: kb|g.261675.CDS.1253 or kb|g.261675.CDS.1078 or kb|g.261675.CDS.8 or (kb|g.261675.CDS.409 or kb|g.261675.CDS.886)

18. Gly-Phe aminopeptidase (rxn12846_c0), EC 3.4.11.2
   Gly-Phe + H2O <=> L-Phenylalanine + Glycine  (cytosol_0)
   Genes: kb|g.261675.CDS.1253 or kb|g.261675.CDS.1078 or kb|g.261675.CDS.8 or (kb|g.261675.CDS.409 or kb|g.261675.CDS.886)

19. Gly-Try aminopeptidase (rxn12847_c0), EC 3.4.11.2
   H2O + Gly-Tyr <=> L-Tyrosine + Glycine  (cytosol_0)
   Genes: kb|g.261675.CDS.1253 or kb|g.261675.CDS.1078 or kb|g.261675.CDS.8 or (kb|g.261675.CDS.409 or kb|g.261675.CDS.886)

20. aminopeptidase (rxn12635_c0), EC 3.4.13.18
   Gly-Met + H2O <=> L-Methionine + Glycine  (cytosol_0)
   Genes: kb|g.261675.CDS.1253 or kb|g.261675.CDS.1078 or kb|g.261675.CDS.8 or (kb|g.261675.CDS.409 or kb|g.261675.CDS.886)

21. thiazole phosphate synthesis (rxn09310_c0)
   ATP + 1-deoxy-D-xylulose5-phosphate + L-Tyrosine + L-Cysteine => 4-Hydroxy-benzylalcohol + AMP + 4-Methyl-5--2-phosphoethyl-thiazole + L-Alanine + H2O + CO2 + PPi  (cytosol_0)
   Genes: kb|g.261675.CDS.896 and unknown gene and (kb|g.261675.CDS.723 or kb|g.261675.CDS.242) and unknown genes

22. aminopeptidase (rxn12633_c0), EC 3.4.13.18
   H2O + ala-L-asp-L <=> L-Aspartate + L-Alanine  (cytosol_0)
   Genes: kb|g.261675.CDS.1253 or kb|g.261675.CDS.1078 or kb|g.261675.CDS.8 or (kb|g.261675.CDS.409 or kb|g.261675.CDS.886)

23. aminopeptidase (rxn12642_c0), EC 3.4.13.18
   H2O + Ala-His <=> L-Histidine + L-Alanine  (cytosol_0)
   Genes: kb|g.261675.CDS.1253 or kb|g.261675.CDS.1078 or kb|g.261675.CDS.8 or (kb|g.261675.CDS.409 or kb|g.261675.CDS.886)

24. aminopeptidase (rxn12639_c0), EC 3.4.13.18
   H2O + Ala-Gln <=> L-Glutamine + L-Alanine  (cytosol_0)
   Genes: kb|g.261675.CDS.1253 or kb|g.261675.CDS.1078 or kb|g.261675.CDS.8 or (kb|g.261675.CDS.409 or kb|g.261675.CDS.886)

25. O-Succinyl-L-homoserine succinate-lyase (adding cysteine) (rxn01816_c0), EC 2.5.1.48
   Succinate + Cystathionine <=> L-Cysteine + O-Succinyl-L-homoserine  (cytosol_0)
   Genes: kb|g.261675.CDS.1040

26. Lactose galactohydrolase (rxn00816_c0), EC 3.2.1.108
   H2O + LACT <=> D-Glucose + Galactose  (cytosol_0)
   Genes: kb|g.261675.CDS.741

27. beta-glucosidase (methyl-alpha-D-glucoside) (rxn09978_c0), EC 3.2.1.21
   H2O + alpha-Methyl-D-glucoside <=> D-Glucose + Methanol  (cytosol_0)
   Genes: kb|g.261675.CDS.695 or kb|g.261675.CDS.662

28. xylose isomerase (rxn00223_c0), EC 5.3.1.5
   D-Glucose <=> D-Fructose  (cytosol_0)
   Genes: kb|g.261675.CDS.99

29. ATP:D-fructose 6-phosphotransferase (rxn00547_c0), EC 2.7.1.1
   ATP + D-Fructose <=> D-fructose-6-phosphate + ADP  (cytosol_0)
   Genes: kb|g.261675.CDS.719

30. D-Glucose-6-phosphate ketol-isomerase (rxn00558_c0), EC 5.3.1.9
   D-glucose-6-phosphate <=> D-fructose-6-phosphate  (cytosol_0)
   Genes: kb|g.261675.CDS.1218

31. beta-glucosidase (rxn09979_c0), EC 3.2.1.21
   beta-Methylglucoside + H2O <=> D-Glucose + Methanol  (cytosol_0)
   Genes: kb|g.261675.CDS.695 or kb|g.261675.CDS.662

32. 2-Methylpropanoyl-CoA:oxygen 2,3-oxidoreductase (rxn01923_c0), EC 1.3.99.2
   2 Isobutyryl-CoA + O2 => 2 Methacrylyl-CoA + 2 H2O  (cytosol_0)
   Genes: kb|g.261675.CDS.770

33. aldehyde dehydrogenase (glyoxylate, NAD) (rxn05734_c0)
   H2O + Glyoxalate + NAD <=> 2 H+ + Oxalate + NADH  (cytosol_0)
   Genes: kb|g.261675.CDS.862 or kb|g.261675.CDS.175 or kb|g.261675.CDS.863 or kb|g.261675.CDS.559 or kb|g.261675.CDS.90 or kb|g.261675.CDS.1276 or kb|g.261675.CDS.131

34. 10-methyl-trans-undec-2-enoyl-ACP:NAD+ oxidoreductase (A-specific) (rxn05448_c0), EC 1.3.1.0
   H+ + NADH + 10-methyl-trans-undec-2-enoyl-ACP => NAD + 10-methyl-undecanoyl-ACP  (cytosol_0)
   Genes: kb|g.261675.CDS.1234

35. 10-methyl-undecanoyl-ACP:malonyl-[acyl-carrier-protein] C-acyltransferase (decarboxylating) (rxn05425_c0), EC 2.3.1.0
   H+ + Malonyl-acyl-carrierprotein- + 10-methyl-undecanoyl-ACP => 12-methyl-3-oxo-tridecanoyl-ACP + ACP + CO2  (cytosol_0)
   Genes: kb|g.261675.CDS.234 and kb|g.261675.CDS.232

36. 2-methylpropionyl-CoA:[acyl-carrier-protein] transferase (rxn05408_c0), EC 2.3.1.0
   ACP + Isobutyryl-CoA <=> CoA + isobutyryl-ACP  (cytosol_0)
   Genes: kb|g.261675.CDS.235

37. 2-methylpropionyl-ACP:malonyl-[acyl-carrier-protein] C-acyltransferase (decarboxylating) (rxn05409_c0), EC 2.3.1.0
   H+ + Malonyl-acyl-carrierprotein- + isobutyryl-ACP => ACP + CO2 + 4-methyl-3-oxo-pentanoyl-ACP  (cytosol_0)
   Genes: kb|g.261675.CDS.234 and kb|g.261675.CDS.232

38. 13-methyl-tetra-decanoyl-ACP:[acyl-carrier-protein] transferase (rxn05453_c0), EC 2.3.1.0
   13-methyl-tetra-decanoyl-ACP + CoA <=> ACP + fa3coa  (cytosol_0)
   Genes: kb|g.261675.CDS.235

39. isopentadecanoyl-1-acylglycerol-3-phosphate O-acyltransferase (rxn10217_c0), EC 2.3.1.51
   1-isopentadecanoyl-sn-glycerol 3-phosphate + fa3coa => 1,2-diisopentadecanoyl-sn-glycerol 3-phosphate + CoA  (cytosol_0)
   Genes: kb|g.261675.CDS.323 or kb|g.261675.CDS.382 or kb|g.261675.CDS.400

40. isopentadecanoyl-phosphatidate cytidylyltransferase (rxn10223_c0), EC 2.7.7.41
   1,2-diisopentadecanoyl-sn-glycerol 3-phosphate + CTP <=> PPi + CDP-1,2-diisopentadecanoylglycerol  (cytosol_0)
   Genes: kb|g.261675.CDS.276

41. isopentadecanoyl-CDPdiacylglycerol:sn-glycerol-3-phosphate 3-phosphatidyltransferase (rxn10262_c0), EC 2.7.8.5
   Glycerol-3-phosphate + CDP-1,2-diisopentadecanoylglycerol <=> Diisopentadecanoylphosphatidylglycerophosphate + CMP  (cytosol_0)
   Genes: kb|g.261675.CDS.527 or kb|g.261675.CDS.310 or kb|g.261675.CDS.442

42. 14-methyl-hexa-decanoyl-ACP:[acyl-carrier-protein] transferase (rxn05452_c0), EC 2.3.1.0
   14-methyl-hexa-decanoyl-ACP + CoA <=> fa12coa + ACP  (cytosol_0)
   Genes: kb|g.261675.CDS.235

43. anteisoheptadecanoyl-1-acylglycerol-3-phosphate O-acyltransferase (rxn10215_c0), EC 2.3.1.51
   1-anteisoheptadecanoyl-sn-glycerol 3-phosphate + fa12coa => 1,2-dianteisoheptadecanoyl-sn-glycerol 3-phosphate + CoA  (cytosol_0)
   Genes: kb|g.261675.CDS.323 or kb|g.261675.CDS.382 or kb|g.261675.CDS.400

44. anteisoheptadecanoyl-phosphatidate cytidylyltransferase (rxn10221_c0), EC 2.7.7.41
   1,2-dianteisoheptadecanoyl-sn-glycerol 3-phosphate + CTP <=> CDP-1,2-dianteisoheptadecanoylglycerol + PPi  (cytosol_0)
   Genes: kb|g.261675.CDS.276

45. anteisoheptadecanoyl-CDPdiacylglycerol:sn-glycerol-3-phosphate 3-phosphatidyltransferase (rxn10260_c0), EC 2.7.8.5
   CDP-1,2-dianteisoheptadecanoylglycerol + Glycerol-3-phosphate <=> Dianteisoheptadecanoylphosphatidylglycerophosphate + CMP  (cytosol_0)
   Genes: kb|g.261675.CDS.527 or kb|g.261675.CDS.310 or kb|g.261675.CDS.442

46. stearyl-ACP:[acyl-carrier-protein] transferase (rxn05459_c0), EC 2.3.1.3
   Octodecanoyl-ACP + CoA <=> ACP + strcoa  (cytosol_0)
   Genes: kb|g.261675.CDS.235

47. stearoyl-1-acylglycerol-3-phosphate O-acyltransferase (rxn10213_c0), EC 2.3.1.51
   1-octadecanoyl-sn-glycerol 3-phosphate + strcoa => 1,2-dioctadecanoyl-sn-glycerol 3-phosphate + CoA  (cytosol_0)
   Genes: kb|g.261675.CDS.323 or kb|g.261675.CDS.382 or kb|g.261675.CDS.400

48. CDP-diacylglycerol synthetase (n-C18:0) (rxn08311_c0), EC 2.7.7.41
   1,2-dioctadecanoyl-sn-glycerol 3-phosphate + CTP <=> CDP-1,2-dioctadecanoylglycerol + PPi  (cytosol_0)
   Genes: kb|g.261675.CDS.276

49. Phosphatidylglycerol synthase (n-C18:0) (rxn09113_c0), EC 2.7.8.5
   CDP-1,2-dioctadecanoylglycerol + Glycerol-3-phosphate <=> Phosphatidylglycerophosphate dioctadecanoyl + CMP  (cytosol_0)
   Genes: kb|g.261675.CDS.527 or kb|g.261675.CDS.310 or kb|g.261675.CDS.442

50. 3-methylbutanoyl-CoA:[acyl-carrier-protein] transferase (rxn05383_c0), EC 2.3.1.0
   ACP + Isovaleryl-CoA <=> isovaleryl-ACP + CoA  (cytosol_0)
   Genes: kb|g.261675.CDS.235

51. 3-methylbutanoyl-ACP:malonyl-[acyl-carrier-protein] C-acyltransferase (decarboxylating) (rxn05384_c0), EC 2.3.1.0
   H+ + isovaleryl-ACP + Malonyl-acyl-carrierprotein- => 5-methyl-3-oxo-hexanoyl-ACP + ACP + CO2  (cytosol_0)
   Genes: kb|g.261675.CDS.234 and kb|g.261675.CDS.232

52. 14-methyl-pentadecanoyl-ACP:[acyl-carrier-protein] transferase (rxn05456_c0), EC 2.3.1.0
   14-methyl-pentadecanoyl-ACP + CoA <=> ACP + fa6coa  (cytosol_0)
   Genes: kb|g.261675.CDS.235

53. isohexadecanoyl-1-acylglycerol-3-phosphate O-acyltransferase (rxn10219_c0), EC 2.3.1.51
   1-isohexadecanoyl-sn-glycerol 3-phosphate + fa6coa => 1,2-diisohexadecanoyl-sn-glycerol 3-phosphate + CoA  (cytosol_0)
   Genes: kb|g.261675.CDS.323 or kb|g.261675.CDS.382 or kb|g.261675.CDS.400

54. isohexadecanoyl-phosphatidate cytidylyltransferase (rxn10225_c0), EC 2.7.7.41
   1,2-diisohexadecanoyl-sn-glycerol 3-phosphate + CTP <=> CDP-1,2-diisohexadecanoylglycerol + PPi  (cytosol_0)
   Genes: kb|g.261675.CDS.276

55. isohexadecanoyl-CDPdiacylglycerol:sn-glycerol-3-phosphate 3-phosphatidyltransferase (rxn10264_c0), EC 2.7.8.5
   CDP-1,2-diisohexadecanoylglycerol + Glycerol-3-phosphate <=> Diisohexadecanoylphosphatidylglycerophosphate + CMP  (cytosol_0)
   Genes: kb|g.261675.CDS.527 or kb|g.261675.CDS.310 or kb|g.261675.CDS.442

56. 12-methyl-tridecanoyl-ACP:[acyl-carrier-protein] transferase (rxn05455_c0), EC 2.3.1.0
   12-methyl-tridecanoyl-ACP + CoA <=> ACP + fa1coa  (cytosol_0)
   Genes: kb|g.261675.CDS.235

57. isotetradecanoyl-1-acylglycerol-3-phosphate O-acyltransferase (rxn10216_c0), EC 2.3.1.51
   1-isotetradecanoyl-sn-glycerol 3-phosphate + fa1coa => CoA + 1,2-diisotetradecanoyl-sn-glycerol 3-phosphate  (cytosol_0)
   Genes: kb|g.261675.CDS.323 or kb|g.261675.CDS.382 or kb|g.261675.CDS.400

58. isotetradecanoyl-phosphatidate cytidylyltransferase (rxn10222_c0), EC 2.7.7.41
   1,2-diisotetradecanoyl-sn-glycerol 3-phosphate + CTP <=> CDP-1,2-diisotetradecanoylglycerol + PPi  (cytosol_0)
   Genes: kb|g.261675.CDS.276

59. isotetradecanoyl-CDPdiacylglycerol:sn-glycerol-3-phosphate 3-phosphatidyltransferase (rxn10261_c0), EC 2.7.8.5
   Glycerol-3-phosphate + CDP-1,2-diisotetradecanoylglycerol <=> Diisotetradecanoylphosphatidylglycerophosphate + CMP  (cytosol_0)
   Genes: kb|g.261675.CDS.527 or kb|g.261675.CDS.310 or kb|g.261675.CDS.442

60. 12-methyl-tetra-decanoyl-ACP:[acyl-carrier-protein] transferase (rxn05451_c0), EC 2.3.1.0
   12-methyl-tetra-decanoyl-ACP + CoA <=> ACP + fa4coa  (cytosol_0)
   Genes: kb|g.261675.CDS.235

61. anteisopentadecanoyl-1-acylglycerol-3-phosphate O-acyltransferase (rxn10218_c0), EC 2.3.1.51
   fa4coa + 1-anteisopentadecanoyl-sn-glycerol 3-phosphate => 1,2-dianteisopentadecanoyl-sn-glycerol 3-phosphate + CoA  (cytosol_0)
   Genes: kb|g.261675.CDS.323 or kb|g.261675.CDS.382 or kb|g.261675.CDS.400

62. anteisopentadecanoyl-phosphatidate cytidylyltransferase (rxn10224_c0), EC 2.7.7.41
   1,2-dianteisopentadecanoyl-sn-glycerol 3-phosphate + CTP <=> PPi + CDP-1,2-dianteisopentadecanoylglycerol  (cytosol_0)
   Genes: kb|g.261675.CDS.276

63. anteisopentadecanoyl-CDPdiacylglycerol:sn-glycerol-3-phosphate 3-phosphatidyltransferase (rxn10263_c0), EC 2.7.8.5
   Glycerol-3-phosphate + CDP-1,2-dianteisopentadecanoylglycerol <=> Dianteisopentadecanoylphosphatidylglycerophosphate + CMP  (cytosol_0)
   Genes: kb|g.261675.CDS.527 or kb|g.261675.CDS.310 or kb|g.261675.CDS.442

64. 2-methylbutanoyl-CoA:[acyl-carrier-protein] transferase (rxn05358_c0), EC 2.3.1.0
   ACP + 2-Methylbutyryl-CoA <=> 2-methylbutyryl-ACP + CoA  (cytosol_0)
   Genes: kb|g.261675.CDS.235

65. 4-methyl-3-oxo-hexanoyl-ACP:malonyl-[acyl-carrier-protein] C-acyltransferase (decarboxylating) (rxn05359_c0), EC 2.3.1.0
   H+ + 2-methylbutyryl-ACP + Malonyl-acyl-carrierprotein- => 4-methyl-3-oxo-hexanoyl-ACP + ACP + CO2  (cytosol_0)
   Genes: kb|g.261675.CDS.234 and kb|g.261675.CDS.232

66. tetradecanoyl-ACP:[acyl-carrier-protein] transferase (rxn05457_c0), EC 2.3.1.1
   CoA + Myristoyl-ACP <=> ACP + Myristoyl-CoA  (cytosol_0)
   Genes: kb|g.261675.CDS.235

67. myristoyl-1-acylglycerol-3-phosphate O-acyltransferase (rxn10212_c0), EC 2.3.1.51
   1-tetradecanoyl-sn-glycerol 3-phosphate + Myristoyl-CoA => 1,2-ditetradecanoyl-sn-glycerol 3-phosphate + CoA  (cytosol_0)
   Genes: kb|g.261675.CDS.323 or kb|g.261675.CDS.382 or kb|g.261675.CDS.400

68. CDP-diacylglycerol synthetase (n-C14:0) (rxn08307_c0), EC 2.7.7.41
   1,2-ditetradecanoyl-sn-glycerol 3-phosphate + CTP <=> CDP-1,2-ditetradecanoylglycerol + PPi  (cytosol_0)
   Genes: kb|g.261675.CDS.276

69. Phosphatidylglycerol synthase (n-C14:0) (rxn09109_c0), EC 2.7.8.5
   CDP-1,2-ditetradecanoylglycerol + Glycerol-3-phosphate <=> Phosphatidylglycerophosphate ditetradecanoyl + CMP  (cytosol_0)
   Genes: kb|g.261675.CDS.527 or kb|g.261675.CDS.310 or kb|g.261675.CDS.442

70. 15-methyl-hexa-decanoyl-ACP:[acyl-carrier-protein] transferase (rxn05454_c0), EC 2.3.1.0
   15-methyl-hexa-decanoyl-ACP + CoA <=> ACP + fa11coa  (cytosol_0)
   Genes: kb|g.261675.CDS.235

71. isoheptadecanoyl-1-acylglycerol-3-phosphate O-acyltransferase (rxn10214_c0), EC 2.3.1.51
   fa11coa + 1-isoheptadecanoyl-sn-glycerol 3-phosphate => 1,2-diisoheptadecanoyl-sn-glycerol 3-phosphate + CoA  (cytosol_0)
   Genes: kb|g.261675.CDS.323 or kb|g.261675.CDS.382 or kb|g.261675.CDS.400

72. isoheptadecanoyl-phosphatidate cytidylyltransferase (rxn10220_c0), EC 2.7.7.41
   1,2-diisoheptadecanoyl-sn-glycerol 3-phosphate + CTP <=> CDP-1,2-diisoheptadecanoylglycerol + PPi  (cytosol_0)
   Genes: kb|g.261675.CDS.276

73. isoheptadecanoyl-CDPdiacylglycerol:sn-glycerol-3-phosphate 3-phosphatidyltransferase (rxn10259_c0), EC 2.7.8.5
   CDP-1,2-diisoheptadecanoylglycerol + Glycerol-3-phosphate <=> Diisoheptadecanoylphosphatidylglycerophosphate + CMP  (cytosol_0)
   Genes: kb|g.261675.CDS.527 or kb|g.261675.CDS.310 or kb|g.261675.CDS.442

74. 4-methyl-3-oxo-hexanoyl-ACP:NADP+ oxidoreductase (rxn05360_c0), EC 1.1.1.0
   4-methyl-3-oxo-hexanoyl-ACP + H+ + NADPH <=> NADP + 4-methyl-3-hydroxy-hexanoyl-ACP  (cytosol_0)
   Genes: kb|g.261675.CDS.1233

75. 5-methyl-3-oxo-hexanoyl-ACP:NADP+ oxidoreductase (rxn05385_c0), EC 1.1.1.0
   5-methyl-3-oxo-hexanoyl-ACP + H+ + NADPH <=> NADP + 5-methyl-3-hydroxy-hexanoyl-ACP  (cytosol_0)
   Genes: kb|g.261675.CDS.1233

76. 4-methyl-3-oxo-pentanoyl-ACP:NADP+ oxidoreductase (rxn05410_c0), EC 1.1.1.0
   H+ + 4-methyl-3-oxo-pentanoyl-ACP + NADPH <=> NADP + 4-methyl-3-hydroxy-pentanoyl-ACP  (cytosol_0)
   Genes: kb|g.261675.CDS.1233

77. 12-methyl-3-oxo-tridecanoyl-ACP:NADP+ oxidoreductase (rxn05426_c0), EC 1.1.1.0
   12-methyl-3-oxo-tridecanoyl-ACP + H+ + NADPH <=> NADP + 12-methyl-3-hydroxy-tridecanoyl-ACP  (cytosol_0)
   Genes: kb|g.261675.CDS.1233

78. NCAIR synthetase and NCAIR mutase (rxn05229_c0)
   ATP + AIR + H2CO3 => 5'-Phosphoribosyl-4-carboxy-5-aminoimidazole + H+ + Phosphate + ADP  (cytosol_0)
   Genes: kb|g.261675.CDS.873 and kb|g.261675.CDS.872

79. 3-Oxooctodecanoyl-ACP:malonyl-[acyl-carrier-protein] C-acyltransferase (decarboxylating) (rxn05460_c0), EC 2.3.1.0
   H+ + hexadecanoyl-acp + Malonyl-acyl-carrierprotein- => ACP + CO2 + 3-Oxooctodecanoyl-ACP  (cytosol_0)
   Genes: kb|g.261675.CDS.234 and kb|g.261675.CDS.232

80. 3-Hydroxyoctodecanoyl-ACP:NADP+ oxidoreductase (rxn05461_c0), EC 1.1.1.0
   H+ + 3-Oxooctodecanoyl-ACP + NADPH <=> NADP + 3-Hydroxyoctodecanoyl-ACP  (cytosol_0)
   Genes: kb|g.261675.CDS.1233

81. NAD kinase (dTTP) (rxn10060_c0), EC 2.7.1.23
   TTP + NAD <=> NADP + dTDP  (cytosol_0)
   Genes: kb|g.261675.CDS.540

82. 12-methyl-trans-tetra-dec-2-enoyl-ACP:NAD+ oxidoreductase (A-specific) (rxn05437_c0), EC 1.3.1.0
   H+ + NADH + 12-methyl-trans-tetra-dec-2-enoyl-ACP => 12-methyl-tetra-decanoyl-ACP + NAD  (cytosol_0)
   Genes: kb|g.261675.CDS.1234

83. 12-methyl-tetra-decanoyl-ACP:malonyl-[acyl-carrier-protein] C-acyltransferase (decarboxylating) (rxn05379_c0), EC 2.3.1.0
   12-methyl-tetra-decanoyl-ACP + H+ + Malonyl-acyl-carrierprotein- => ACP + CO2 + 14-methyl-3-oxo-hexa-decanoyl-ACP  (cytosol_0)
   Genes: kb|g.261675.CDS.234 and kb|g.261675.CDS.232

84. 14-methyl-3-oxo-hexa-decanoyl-ACP:NADP+ oxidoreductase (rxn05380_c0), EC 1.1.1.0
   H+ + 14-methyl-3-oxo-hexa-decanoyl-ACP + NADPH <=> 14-methyl-3-hydroxy-hexa-decanoyl-ACP + NADP  (cytosol_0)
   Genes: kb|g.261675.CDS.1233

85. myristoyl-lipoteichoic acid synthesis (n=24), linked, N-acetylglucosamine substituted (rxn10308_c0), EC 2.7.8.-
   Myristoyllipoteichoic acid (n=24), linked, unsubstituted + 24 UDP-N-acetylglucosamine <=> 24 UDP + Myristoyllipoteichoic acid (n=24), linked, N-acetyl-D-glucosamine  (cytosol_0)
   Genes: kb|g.261675.CDS.114 or kb|g.261675.CDS.712

86. Undecaprenyl-diphospho-N-acetylmuramoyl-(N-acetylglucosamine)- (rxn03409_c0), EC 6.3.1.2
   ATP + NH3 + Undecaprenyl-diphospho-N-acetylmuramoyl--N-acetylglucosamine-L-ala-D-glu-meso-2-6-diaminopimeloyl-D-ala-D-ala => H+ + Phosphate + Undecaprenyl-diphospho-N-acetylmuramoyl-(N-acetylglucosamine)-L-alanyl-D-glutaminyl-meso-2,6-diaminopimeloyl-D-alanyl-D-alanine + ADP  (cytosol_0)
   Genes: kb|g.261675.CDS.203 or kb|g.261675.CDS.396

87. Protein biosynthesis (rxn13782_c0)
   => Protein biosynthesis  (cytosol_0)
   Genes: kb|g.261675.CDS.956 and kb|g.261675.CDS.2 and kb|g.261675.CDS.3 and unknown genes and (kb|g.261675.CDS.899 or kb|g.261675.CDS.738) and unknown genes and kb|g.261675.CDS.109 and kb|g.261675.CDS.439 and kb|g.261675.CDS.851 and kb|g.261675.CDS.1270 and unknown gene and kb|g.261675.CDS.253 and unknown gene and kb|g.261675.CDS.249 and kb|g.261675.CDS.272 and unknown gene and kb|g.261675.CDS.12 and kb|g.261675.CDS.1239 and kb|g.261675.CDS.260 and kb|g.261675.CDS.546 and unknown gene and kb|g.261675.CDS.5 and kb|g.261675.CDS.459 and kb|g.261675.CDS.17 and kb|g.261675.CDS.487 and kb|g.261675.CDS.1278 and kb|g.261675.CDS.617 and kb|g.261675.CDS.18 and unknown gene and kb|g.261675.CDS.329 and kb|g.261675.CDS.1236 and unknown gene and kb|g.261675.CDS.1237 and kb|g.261675.CDS.602 and kb|g.261675.CDS.11 and unknown genes and kb|g.261675.CDS.637 and unknown genes and kb|g.261675.CDS.777 and unknown genes and kb|g.261675.CDS.1 and kb|g.261675.CDS.261 and kb|g.261675.CDS.4 and kb|g.261675.CDS.458 and kb|g.261675.CDS.461 and kb|g.261675.CDS.1128 and kb|g.261675.CDS.259 and kb|g.261675.CDS.1088 and unknown gene and kb|g.261675.CDS.297 and unknown genes and kb|g.261675.CDS.1098 and unknown gene and kb|g.261675.CDS.13 and kb|g.261675.CDS.640 and unknown gene and kb|g.261675.CDS.1153 and kb|g.261675.CDS.103 and unknown genes and kb|g.261675.CDS.343 and kb|g.261675.CDS.1026 and kb|g.261675.CDS.15 and kb|g.261675.CDS.254

88. anteisoheptadecanoyl-lipoteichoic acid synthesis (n=24), linked, N-acetylglucosamine substituted (rxn10311_c0), EC 2.7.8.-
   24 UDP-N-acetylglucosamine + Anteisoheptadecanoyllipoteichoic acid (n=24), linked, unsubstituted <=> 24 UDP + Anteisoheptadecanoyllipoteichoic acid (n=24), linked, N-acetyl-D-glucosamine  (cytosol_0)
   Genes: kb|g.261675.CDS.114 or kb|g.261675.CDS.712

89. trans-Octodec-2-enoyl-ACP:NAD+ oxidoreductase (A-specific) (rxn05464_c0), EC 1.3.1.0
   H+ + NADH + trans-Octodec-2-enoyl-ACP => Octodecanoyl-ACP + NAD  (cytosol_0)
   Genes: kb|g.261675.CDS.1234

90. DNA replication (rxn13783_c0)
   => DNA replication  (cytosol_0)
   Genes: kb|g.261675.CDS.611 and kb|g.261675.CDS.612 and kb|g.261675.CDS.213 and unknown genes and kb|g.261675.CDS.252 and unknown gene and kb|g.261675.CDS.337 and kb|g.261675.CDS.638 and kb|g.261675.CDS.532 and unknown gene and kb|g.261675.CDS.666 and kb|g.261675.CDS.533 and kb|g.261675.CDS.1162 and kb|g.261675.CDS.664 and kb|g.261675.CDS.616 and kb|g.261675.CDS.1250 and kb|g.261675.CDS.839 and kb|g.261675.CDS.615 and kb|g.261675.CDS.485 and unknown gene and kb|g.261675.CDS.244 and kb|g.261675.CDS.1160